GCF_001421785 (apachecolab/GEM-Generation-Pipeline): Tyrosine, Tryptophan, and Phenylalanine Metabolism
Organism: an organism or community that the file does not name
20 reactions and 18 genes.
The model file names no subsystems; reactions are grouped by the subsystem or pathway that their identifiers have in BiGG, VMH, KEGG or MetaCyc, so a group may be only a fragment of its pathway.

reaction | equation | compartment | EC | gene rule | PMID
3-deoxy-D-arabino-heptulosonate 7-phosphate synthetase | D-Erythrose 4-phosphate + H2O + Phosphoenolpyruvate -> 2-Dehydro-3-deoxy-D-arabino-heptonate 7-phosphate + Phosphate | cytosol | 2.5.1.54 | WP_056426816.1 | -
3-dehydroquinate synthase | 2-Dehydro-3-deoxy-D-arabino-heptonate 7-phosphate -> 3-Dehydroquinate + Phosphate | cytosol | 4.2.3.4 | WP_056425768.1 | -
3-dehydroquinate dehydratase, irreversible | 3-Dehydroquinate -> 3-Dehydroshikimate + H2O | cytosol | 4.2.1.10 | WP_056422039.1 | -
Shikimate dehydrogenase | 3-Dehydroshikimate + H+ + Nicotinamide adenine dinucleotide phosphate - reduced <-> Nicotinamide adenine dinucleotide phosphate + Shikimate | cytosol | 1.1.1.25, 1.1.1.282 | WP_056421698.1 | -
Shikimate kinase | ATP + Shikimate -> ADP + H+ + Shikimate 5-phosphate | cytosol | 2.7.1.71 | WP_056425764.1 | -
3-phosphoshikimate 1-carboxyvinyltransferase | Phosphoenolpyruvate + Shikimate 5-phosphate <-> 5-O-(1-Carboxyvinyl)-3-phosphoshikimate + Phosphate | cytosol | 2.5.1.19 | WP_056425802.1 | -
Chorismate synthase | 5-O-(1-Carboxyvinyl)-3-phosphoshikimate -> Chorismate + Phosphate | cytosol | 4.2.3.5 | WP_056421602.1 | -
Anthranilate synthase | Chorismate + L-Glutamine -> Anthranilate + L-Glutamate + H+ + Pyruvate | cytosol | 4.1.3.27 | WP_056425397.1 or WP_056425577.1 or (WP_056425397.1 and WP_056425577.1) | -
Anthranilate phosphoribosyltransferase | Anthranilate + 5-Phospho-alpha-D-ribose 1-diphosphate -> Diphosphate + N-(5-Phospho-D-ribosyl)anthranilate | cytosol | 2.4.2.18 | WP_056425400.1 | -
Phosphoribosylanthranilate isomerase (irreversible) | N-(5-Phospho-D-ribosyl)anthranilate -> 1-(2-Carboxyphenylamino)-1-deoxy-D-ribulose 5-phosphate | cytosol | 5.3.1.24 | WP_056424668.1 | -
Indole-3-glycerol-phosphate synthase | 1-(2-Carboxyphenylamino)-1-deoxy-D-ribulose 5-phosphate + H+ -> C'-(3-Indolyl)-glycerol 3-phosphate + CO2 + H2O | cytosol | 4.1.1.48 | WP_056425403.1 | -
Tryptophan synthase (indoleglycerol phosphate) | C'-(3-Indolyl)-glycerol 3-phosphate + L-Serine -> Glyceraldehyde 3-phosphate + H2O + L-Tryptophan | cytosol | 4.2.1.20 | WP_056424664.1 | -
Tryptophan synthase (indoleglycerol phosphate) | C'-(3-Indolyl)-glycerol 3-phosphate -> Glyceraldehyde 3-phosphate + Indole | cytosol | 4.1.2.8, 4.2.1.20 | WP_056424661.1 and WP_056424664.1 | -
Tryptophan synthase (indole) | Indole + L-Serine -> H2O + L-Tryptophan | cytosol | 4.2.1.122, 4.2.1.20 | WP_056424664.1 or (WP_056424661.1 and WP_056424664.1) | -
Phenylalanine transaminase | 2-Oxoglutarate + L-Phenylalanine <-> L-Glutamate + Phenylpyruvate | cytosol | 2.6.1.1, 2.6.1.5, 2.6.1.57, 2.6.1.9 | WP_056421520.1 or WP_056422844.1 | -
Tyrosine transaminase | 2-Oxoglutarate + L-Tyrosine <-> 3-(4-Hydroxyphenyl)pyruvate + L-Glutamate | cytosol | 2.6.1.1, 2.6.1.5, 2.6.1.57, 2.6.1.9 | WP_056421520.1 or WP_056422844.1 | -
Tyrosine transaminase  irreversible | 3-(4-Hydroxyphenyl)pyruvate + L-Glutamate -> 2-Oxoglutarate + L-Tyrosine | cytosol | 2.6.1.1, 2.6.1.5, 2.6.1.57, 2.6.1.9 | WP_056422844.1 | -
Chorismate mutase | Chorismate -> Prephenate | cytosol | 5.4.99.5 | WP_056426311.1 or WP_056426377.1 | -
Prephenate dehydrogenase | Nicotinamide adenine dinucleotide + Prephenate -> 3-(4-Hydroxyphenyl)pyruvate + CO2 + Nicotinamide adenine dinucleotide - reduced | cytosol | 1.3.1.12 | WP_056425802.1 or WP_056426311.1 | -
Prephenate dehydratase | H+ + Prephenate -> CO2 + H2O + Phenylpyruvate | cytosol | 4.2.1.51, 4.2.1.91 | WP_056426377.1 | -

Genes: WP_056425400.1, WP_056425397.1, WP_056425577.1, WP_056426311.1, WP_056426377.1, WP_056421602.1, WP_056426816.1, WP_056425768.1, WP_056422039.1, WP_056425403.1, WP_056421520.1, WP_056422844.1, WP_056425802.1, WP_056424668.1, WP_056421698.1, WP_056425764.1, WP_056424664.1, WP_056424661.1